One subsystem of Gramella_0 (cgj-tang/MAMBO_MCMC_run), a genome-scale metabolic model of Christiangramia forsetii KT0803: 6 reactions and 8 genes.
The model file names no subsystems; reactions are grouped by the subsystem or pathway that their identifiers have in BiGG, VMH, KEGG or MetaCyc, so a group may be only a fragment of its pathway.

- H2O + H+ + 2-Phenylacetamide ⇌ NH3 + PACT in the cytosol_0. 2-phenylacetamide amidohydrolase (EC 3.5.1.4), encoded by (fig|411154.11.peg.3402) or (fig|411154.11.peg.2095).
- L-Phenylalanine + H+ → CO2 + Phenethylamine in the cytosol_0. L phenylalanine carboxy lyase phenylethylamine forming (EC 4.1.1.28, 4.1.1.53), encoded by fig|411154.11.peg.1433.
- NAD + 4 H+ + (3S)-3-Hydroxyadipyl-CoA ⇌ NADH + 3-Oxoadipyl-CoA in the cytosol_0. (S)-3-hydroxyacyl-CoA:NAD+ oxidoreductase (EC 1.1.1.157, 1.1.1.35), encoded by ((fig|411154.11.peg.1007) and (fig|411154.11.peg.1007)) or (fig|411154.11.peg.1007).
- L-Phenylalanine ⇌ NH3 + (E)-Cinnamate in the cytosol_0. L phenylalanine ammonia lyase trans cinnamate forming (EC 4.3.1.24, 4.3.1.25, 4.3.1.5), encoded by fig|411154.11.peg.1446.
- 2-Oxoglutarate + L-Phenylalanine ⇌ L-Glutamate + Phenylpyruvate in the cytosol_0. L-Phenylalanine:2-oxoglutarate aminotransferase (EC 2.6.1.1, 2.6.1.5, 2.6.1.57), encoded by (fig|411154.11.peg.334) or ((fig|411154.11.peg.1694) and unknown gene).
- O2 + Phenylpyruvate → CO2 + 2-Hydroxyphenylacetate in the cytosol_0. Phenylpyruvate:oxygen oxidoreductase (hydroxylating,decarboxylating) (EC 1.13.11.27), encoded by (fig|411154.11.peg.3053) or (fig|411154.11.peg.3053).

Genes: fig|411154.11.peg.3402, fig|411154.11.peg.2095, fig|411154.11.peg.3053, fig|411154.11.peg.1433, fig|411154.11.peg.1007, fig|411154.11.peg.1446, fig|411154.11.peg.334, fig|411154.11.peg.1694

Subsystem: Phenylalanine metabolism